CoA synthesis in Cutibacterium acnes HL096PA1
Subsystem of AGORA2 Cutibacterium acnes HL096PA1, a genome-scale metabolic model of Cutibacterium acnes HL096PA1, version 2.01. It holds 10 reactions and 11 genes.

reaction | equation | compartment | EC | gene rule | PMID
2 dehydropantoate formaldehyde lyase 3 methyl 2 oxobutanoate forming | 2-Dehydropantoate ⇌ 3-methyl-2-oxobutanoate + formaldehyde | cytosol | - | PAGK_RS08740 | -
acyl-carrier protein synthase | apoprotein + CoA → acyl carrier protein + H+ + adenosine 3,5-bismonophosphate(4-) | cytosol | 2.7.8.7 | PAGK_RS08975 or (WP_002519679.1 or PAGK_RS10225) | -
2-dehydropantoate 2-reductase | 2-Dehydropantoate + H+ + NADPH → NADP+ + (R)-Pantoate | cytosol | 1.1.1.169 | 1134454.3.1278.peg | -
Pantothenate Kinase | ATP + (R)-Pantothenate → D-4-Phosphopantothenate + ADP + H+ | cytosol | 2.7.1.33 | 1134454.3.1888_7.peg | -
Phosphopantothenate-Cysteine Ligase | D-4-Phosphopantothenate + ATP + L-cysteine → N-((R)-4-Phosphopantothenoyl)-L-cysteine + AMP + H+ + Diphosphate | cytosol | 6.3.2.-, 6.3.2.5 | PAGK_RS05075 | -
Phosphopantothenoylcysteine Decarboxylase | N-((R)-4-Phosphopantothenoyl)-L-cysteine + H+ → CO2 + Pantetheine 4-phosphate | cytosol | 4.1.1.36 | 1134454.3.1063.peg | -
Phosphopantetheine Adenylyltransferase (Ec 2.7.7.3) | ATP + H+ + Pantetheine 4-phosphate → Dephospho-CoA + Diphosphate | cytosol | - | 1134454.3.1212_16.peg or 1134454.3.789_15.peg | -
Dephospho Coenzyme A Kinase | ATP + Dephospho-CoA → ADP + CoA + H+ | cytosol | 2.7.1.24 | 1134454.3.1473_12.peg | -
ATP:Pantothenate 4-Phosphotransferase | ATP + pantetheine ⇌ ADP + H+ + Pantetheine 4-phosphate | cytosol | 2.7.1.33 | 1134454.3.1888_7.peg | -
(R)-4-Phosphopantothenate:L-Cysteine Ligase Ec:6.3.2.5 | D-4-Phosphopantothenate + CTP + L-cysteine → N-((R)-4-Phosphopantothenoyl)-L-cysteine + CMP + H+ + Diphosphate | cytosol | 6.3.2.5 | 1134454.3.1063.peg | -